One subsystem of AGORA2 Mycobacterium abscessus M94, a genome-scale metabolic model of Mycobacterium abscessus M94, version 2.01: 17 reactions and 20 genes.
Reactions are grouped by the subsystem they have in other AGORA2 strains.

- 5 Methyltetrahydropteroyltri L glutamate + S-Adenosyl-L-homocysteine + H+ ⇌ S-Adenosyl-L-methionine + Tetrahydropteroyltri L glutamate in the cytoplasm. Methyltransferase (EC 2.1.1.-), encoded by S7W_RS07095. MetaNetX MNXR29256.
- S-Adenosyl-L-homocysteine + H2O ⇌ Adenosine + L-homocysteine in the cytoplasm. Adenosylhomocysteinase (EC 3.3.1.1), encoded by S7W_RS12640. MetaNetX MNXR578.
- O-Acetyl-L-homoserine + Reduced thioredoxin + thiosulfate(2-) ⇌ Acetate + H+ + L-homocysteine + Sulfite + Oxidized thioredoxin in the cytoplasm. O-Acetyl-L-homoserine acetate-lyase (EC 2.5.1.49), encoded by S7W_RS00145 or S7W_RS22600. MetaNetX MNXR93985.
- O-Acetyl-L-serine + Reduced thioredoxin + thiosulfate(2-) ⇌ Acetate + L-cysteine + H+ + Sulfite + Oxidized thioredoxin in the cytoplasm. cysteine synthase (Thiosulfate) (EC 2.5.1.47), encoded by S7W_RS12195. MetaNetX MNXR82091.
- L-cysteine + H2O → Hydrogen sulfide + Ammonium + Pyruvate in the cytoplasm. Cysteine Desulfhydrase (EC 4.4.1.1), encoded by S7W_RS11840 or S7W_RS15975. MetaNetX MNXR82085.
- O-Acetyl-L-homoserine + Hydrogen sulfide → Acetate + H+ + L-homocysteine in the cytoplasm. O-acetylhomoserine (thiol)-lyase (EC 2.5.1.49), encoded by 1158135.4.280.peg or 1158135.4.5116.peg. MetaNetX MNXR30666.
- L-homocysteine + L-serine → L-cystathionine + H2O in the cytoplasm. Cystathionine Beta-Synthase (EC 4.2.1.22), encoded by 1158135.4.2557_5.peg or 1158135.4.2635_8.peg or 1158135.4.3813_7.peg or 1158135.4.874_7.peg. Rhea 10115; KEGG R01290; MetaNetX MNXR97019.
- L-cystathionine + H2O → 2-Oxobutanoate + L-cysteine + Ammonium in the cytoplasm. Cystathionine G-Lyase (EC 4.4.1.1), encoded by S7W_RS15975 or S7W_RS11840. Rhea 14008; KEGG R01001; MetaNetX MNXR97012.
- 5-Methyltetrahydrofolate + L-homocysteine → H+ + L-methionine + 5,6,7,8-Tetrahydrofolate in the cytoplasm. Methionine Synthase (EC 2.1.1.13), encoded by 1158135.4.474.peg. Rhea 11175; KEGG R00946; MetaNetX MNXR101481.
- ATP + H2O + L-methionine → S-Adenosyl-L-methionine + phosphate + Diphosphate in the cytoplasm. Methionine Adenosyltransferase (EC 2.5.1.6), encoded by S7W_RS14115. Rhea 21083; KEGG R00177; MetaNetX MNXR101407.
- L-Methionine Sulfoxide + Reduced thioredoxin ⇌ H2O + L-methionine + Oxidized thioredoxin in the cytoplasm. L-methionine-S-oxide reductase, reversible (EC 1.8.4.13, 1.8.4.14), encoded by S7W_RS18055. MetaNetX MNXR83306.
- 5 Methyltetrahydropteroyltri L glutamate + L-homocysteine → L-methionine + Tetrahydropteroyltri L glutamate in the cytoplasm. 5 methyltetrahydropteroyltriglutamate homocysteine S methyltransferase (EC 2.1.1.14), encoded by 1158135.4.3650_18.peg. MetaNetX MNXR7613.
- O-Acetyl-L-serine + Hydrogen sulfide → Acetate + L-cysteine + H+ in the cytoplasm. cysteine synthase (EC 2.5.1.47), encoded by 1158135.4.2557_5.peg or 1158135.4.2635_8.peg or 1158135.4.3813_7.peg or 1158135.4.874_7.peg. MetaNetX MNXR30965.
- Hydrogen sulfide + O-Succinyl-L-homoserine → H+ + L-homocysteine + Succinate in the cytoplasm. O-succinylhomoserine lyase (H2S), irreversible (EC 4.2.99.9), encoded by S7W_RS00145 or S7W_RS22600. MetaNetX MNXR32404.
- Acetyl-CoA + L-homoserine ⇌ O-Acetyl-L-homoserine + CoA in the cytoplasm. homoserine O-trans-acetylase (EC 2.3.1.31), encoded by 1158135.4.5115.peg. MetaNetX MNXR3046.
- Phosphoadenosine phosphosulfate + Reduced thioredoxin → 2 H+ + adenosine 3,5-bismonophosphate(4-) + Sulfite + Oxidized thioredoxin in the cytoplasm. RE3009C, encoded by S7W_RS16760 and S7W_RS16760. MetaNetX MNXR83571.
- Acetyl-CoA + L-serine → O-Acetyl-L-serine + CoA in the cytoplasm. Serine acetyltransferase (EC 2.3.1.30), encoded by 1158135.4.343_4.peg. MetaNetX MNXR4808.

Subsystem: Methionine and cysteine metabolism